Phenylalanine, tyrosine and tryptophan biosynthesis - Bacillus cereus B4264
KEGG pathway bcb00400
Organism: Bacillus cereus B4264 (Prokaryotes > Bacteria > Bacilli > Bacillus)
Genes are placed on KEGG's reference pathway by orthology. The organism may not use every step.
Class: Metabolism > Amino acid metabolism

[Shikimate pathway, phosphoenolpyruvate + erythrose-4P => chorismate (module M00022, complete in this genome)]
1) Phosphoenolpyruvate + D-Erythrose 4-phosphate => 2-Dehydro-3-deoxy-D-arabino-heptonate 7-phosphate. Phosphoenolpyruvate + D-Erythrose 4-phosphate + H2O <=> 2-Dehydro-3-deoxy-D-arabino-heptonate 7-phosphate + Orthophosphate (R01826, EC 2.5.1.54). Catalysed by 3-deoxy-7-phosphoheptulonate synthase / chorismate mutase: BCB4264_A2960, aroF (BCB4264_A4791).
2) 2-Dehydro-3-deoxy-D-arabino-heptonate 7-phosphate => 3-Dehydroquinate. 2-Dehydro-3-deoxy-D-arabino-heptonate 7-phosphate <=> 3-Dehydroquinate + Orthophosphate (R03083, EC 4.2.3.4). Catalysed by 3-dehydroquinate synthase: aroB (BCB4264_A1573).
3) 3-Dehydroquinate <=> 3-Dehydroshikimate. 3-Dehydroquinate <=> 3-Dehydroshikimate + H2O (R03084, EC 4.2.1.10). Catalysed by 3-dehydroquinate dehydratase II: aroQ (BCB4264_A4309).
4) 3-Dehydroshikimate <=> Shikimate. Shikimate + NADP+ <=> 3-Dehydroshikimate + NADPH + H+ (R02413, EC 1.1.1.25). Catalysed by shikimate dehydrogenase: aroE (BCB4264_A4454).
5) Shikimate => Shikimate 3-phosphate. ATP + Shikimate <=> ADP + Shikimate 3-phosphate (R02412, EC 2.7.1.71). Catalysed by shikimate kinase: aroK (BCB4264_A4347).
6) Shikimate 3-phosphate <=> 5-O-(1-Carboxyvinyl)-3-phosphoshikimate. Phosphoenolpyruvate + Shikimate 3-phosphate <=> Orthophosphate + 5-O-(1-Carboxyvinyl)-3-phosphoshikimate (R03460, EC 2.5.1.19). Catalysed by 3-phosphoshikimate 1-carboxyvinyltransferase: aroA (BCB4264_A2956).
7) 5-O-(1-Carboxyvinyl)-3-phosphoshikimate => Chorismate. 5-O-(1-Carboxyvinyl)-3-phosphoshikimate <=> Chorismate + Orthophosphate (R01714, EC 4.2.3.5). Catalysed by chorismate synthase: aroC2 (BCB4264_A2959), aroC1 (BCB4264_A1572).

[Tryptophan biosynthesis, chorismate => tryptophan (module M00023, complete in this genome)]
1) Chorismate => Anthranilate. Chorismate + Ammonia <=> Anthranilate + Pyruvate + H2O (R00985, EC 4.1.3.27). Catalysed by anthranilate synthase component I: trpE (BCB4264_A1291); anthranilate synthase component II: BCB4264_A1292. Alternatively: Chorismate + L-Glutamine <=> Anthranilate + Pyruvate + L-Glutamate (R00986, EC 4.1.3.27). Catalysed by anthranilate synthase component I: trpE; anthranilate synthase component II: BCB4264_A1292.
2) Anthranilate <=> N-(5-Phospho-D-ribosyl)anthranilate. N-(5-Phospho-D-ribosyl)anthranilate + Diphosphate <=> Anthranilate + 5-Phospho-alpha-D-ribose 1-diphosphate (R01073, EC 2.4.2.18). Catalysed by anthranilate phosphoribosyltransferase: trpD (BCB4264_A1293).
3) N-(5-Phospho-D-ribosyl)anthranilate <=> 1-(2-Carboxyphenylamino)-1-deoxy-D-ribulose 5-phosphate (R03509, EC 5.3.1.24). Catalysed by phosphoribosylanthranilate isomerase: trpF (BCB4264_A1295).
4) 1-(2-Carboxyphenylamino)-1-deoxy-D-ribulose 5-phosphate <=> Indoleglycerol phosphate. 1-(2-Carboxyphenylamino)-1-deoxy-D-ribulose 5-phosphate <=> Indoleglycerol phosphate + CO2 + H2O (R03508, EC 4.1.1.48). Catalysed by indole-3-glycerol phosphate synthase: BCB4264_A1294.
5) Indoleglycerol phosphate <=> L-Tryptophan. L-Serine + Indoleglycerol phosphate <=> L-Tryptophan + D-Glyceraldehyde 3-phosphate + H2O (R02722, EC 4.2.1.20). Catalysed by tryptophan synthase alpha chain: trpA (BCB4264_A1297); tryptophan synthase beta chain: trpB (BCB4264_A1296).

[Further reactions]
* Chorismate <=> Prephenate (R01715, EC 5.4.99.5). Catalysed by 3-deoxy-7-phosphoheptulonate synthase / chorismate mutase: BCB4264_A2960, aroF.
* Prephenate => Phenylpyruvate. Prephenate <=> Phenylpyruvate + H2O + CO2 (R01373, EC 4.2.1.51). Catalysed by prephenate dehydratase: pheA (BCB4264_A4552).
* Phenylpyruvate <=> L-Phenylalanine. L-Phenylalanine + 2-Oxoglutarate <=> Phenylpyruvate + L-Glutamate (R00694, EC 2.6.1.1, 2.6.1.9). Catalysed by aspartate aminotransferase: aspB (BCB4264_A1601); histidinol-phosphate aminotransferase: hisC2 (BCB4264_A2958), hisC1 (BCB4264_A1574).
* Prephenate <=> 3-(4-Hydroxyphenyl)pyruvate. Prephenate + NAD+ <=> 3-(4-Hydroxyphenyl)pyruvate + CO2 + NADH + H+ (R01728, EC 1.3.1.12). Catalysed by prephenate dehydrogenase: tyrA (BCB4264_A2957).
* 3-(4-Hydroxyphenyl)pyruvate <=> L-Tyrosine. L-Tyrosine + 2-Oxoglutarate <=> 3-(4-Hydroxyphenyl)pyruvate + L-Glutamate (R00734, EC 2.6.1.1, 2.6.1.9). Catalysed by aspartate aminotransferase: aspB; histidinol-phosphate aminotransferase: hisC2, hisC1.
* L-Arogenate => L-Phenylalanine. L-Arogenate <=> L-Phenylalanine + H2O + CO2 (R00691, EC 4.2.1.51). Catalysed by prephenate dehydratase: pheA.
* Indoleglycerol phosphate <=> Indole. Indoleglycerol phosphate <=> Indole + D-Glyceraldehyde 3-phosphate (R02340, EC 4.2.1.20). Catalysed by tryptophan synthase alpha chain: trpA; tryptophan synthase beta chain: trpB.
* Indole => L-Tryptophan. L-Serine + Indole <=> L-Tryptophan + H2O (R00674, EC 4.2.1.20). Catalysed by tryptophan synthase alpha chain: trpA; tryptophan synthase beta chain: trpB.
* L-Phenylalanine => L-Tyrosine. Tetrahydrobiopterin + L-Phenylalanine + Oxygen <=> Dihydrobiopterin + L-Tyrosine + H2O (R01795, EC 1.14.16.1). Catalysed by phenylalanine-4-hydroxylase: BCB4264_A4477.

[Compounds on the reference map, across all species]
Phosphoenolpyruvate; L-Tryptophan; L-Phenylalanine; L-Tyrosine; Anthranilate; 5-Phospho-alpha-D-ribose 1-diphosphate; Phenylpyruvate; 3,4-Dihydroxybenzoate; Chorismate; Prephenate; D-Erythrose 4-phosphate; Quinate; D-Fructose 1,6-bisphosphate; L-Aspartate 4-semialdehyde; Indole; Shikimate; 3-Hydroxybenzoate; L-Arogenate; 3-Dehydroquinate; D-Fructose 1-phosphate; 3-(4-Hydroxyphenyl)pyruvate; 5-O-(1-Carboxyvinyl)-3-phosphoshikimate; 1-(2-Carboxyphenylamino)-1-deoxy-D-ribulose 5-phosphate; 3-Dehydroshikimate; Shikimate 3-phosphate; Indoleglycerol phosphate; N-(5-Phospho-D-ribosyl)anthranilate; 2-Dehydro-3-deoxy-D-arabino-heptonate 7-phosphate; 6-Deoxy-5-ketofructose 1-phosphate; 2-Amino-3,7-dideoxy-D-threo-hept-6-ulosonic acid; L-Homophenylalanine; 2-Oxo-4-phenylbutyric acid; 2-Benzylmalic acid; 3-Benzylmalic acid; (4R,5R)-4,5-Dihydroxycyclohexa-1(6),2-diene-1-carboxylate

[Modules complete in this genome]
* Shikimate pathway, phosphoenolpyruvate + erythrose-4P => chorismate (M00022)
* Tryptophan biosynthesis, chorismate => tryptophan (M00023)

[Related pathways]
* Glycolysis / Gluconeogenesis; Pentose phosphate pathway; Ubiquinone and other terpenoid-quinone biosynthesis; Tyrosine metabolism; Phenylalanine metabolism; Benzoate degradation; Tryptophan metabolism; Carbon fixation by Calvin cycle; Folate biosynthesis; Biosynthesis of siderophore group nonribosomal peptides
